One subsystem of phaeogem Thalassiosira pseudonana, a genome-scale metabolic model of Thalassiosira pseudonana: 8 reactions and 10 genes.

1. RXN-11341
   a β-D-glucosyl-N-acylsphinganine + dioxygen + 2 a ferrocytochrome b5 + 2 H+ => a β-D-glucosyl-N-acylsphingosine + 2 a ferricytochrome b5 + 2 H2O  (cytosol)
   Genes: THAPSDRAFT_32145

2. Palmitoyl-CoA:L-serine C-palmitoyltransferase (decarboxylating)
   palmitoyl-CoA + L-serine + H+ => 3-dehydrosphinganine + CO2 + CoA  (cytosol)
   Genes: (THAPSDRAFT_268266) or (THAPSDRAFT_38576 and THAPSDRAFT_36629)

3. Sphinganine:NADP+ 3-oxidoreductase
   3-dehydrosphinganine + NADPH + H+ => sphinganine + NADP+  (cytosol)
   Genes: THAPSDRAFT_3928

4. RXN-7792
   an acyl-CoA + sphinganine => a dihydroceramide + CoA + H+  (cytosol)
   Genes: THAPSDRAFT_11806 and THAPSDRAFT_25733

5. RXN-14250
   a dihydroceramide + dioxygen + 2 a ferrocytochrome b5 + 2 H+ => a (C18)-phytoceramide + H2O + 2 a ferricytochrome b5  (cytosol)
   Genes: THAPSDRAFT_32145

6. ceramide II desaturase
   a (C18)-phytoceramide + dioxygen + 2 a ferrocytochrome b5 + 2 H+ => an (8E)-4-hydroxysphing-8-enine ceramide + 2 a ferricytochrome b5 + 2 H2O  (cytosol)
   Genes: (THAPSDRAFT_22976) or (THAPSDRAFT_22804)

7. dihydrospingosine C-4 hydroxylase
   sphinganine + dioxygen + 2 a ferrocytochrome b5 + 2 H+ => phytosphingosine + H2O + 2 a ferricytochrome b5  (cytosol)
   Genes: THAPSDRAFT_32145

8. sphingosine kinase
   sphinganine + ATP => H+ + sphinganine 1-phosphate + ADP  (cytosol)
   Genes: THAPSDRAFT_21109

Subsystem: sphingolipid biosynthesis (plants)